One subsystem of Published model iND750, a genome-scale metabolic model of Saccharomyces cerevisiae S288C: 7 reactions and 3 genes.
The model file names no subsystems; reactions are grouped by the subsystem or pathway that their identifiers have in BiGG, VMH, KEGG or MetaCyc, so a group may be only a fragment of its pathway.

1. acyl carrier protein synthase, mitochondrial, EC 3, 3.6.1.-
   CoA + H2O => 2 H+ + Pantetheine 4'-phosphate + Adenosine 3',5'-bisphosphate  (mitochondria)
   Genes: PPT2

2. panthetheine-phosphate adenylyltransferase, EC 2.7.7.3
   ATP + H+ + Pantetheine 4'-phosphate => Dephospho-CoA + Diphosphate  (mitochondria)

3. dephospho-CoA kinase, mitochondrial, EC 2.7.1.24
   ATP + Dephospho-CoA => ADP + CoA + H+  (mitochondria)

4. biotin synthase, EC 2.8.1.6
   Dethiobiotin + Sulfur <=> Biotin + 2 H+  (cytosol)
   Genes: BIO2

5. 2-dehydropantoate 2-reductase, mitochondrial, EC 1.1.1.169
   2-Dehydropantoate + H+ + NADPH => NADP+ + (R)-Pantoate  (mitochondria)
   Genes: ILV5

6. poylamine oxidase, EC 1.5.3.16
   N1-Acetylspermine + H2O + O2 => N1-Acetylspermidine + 3-Aminopropanal + Hydrogen peroxide  (cytosol)

7. polyamine oxidase
   N1-Acetylspermidine + H2O + O2 => 3-Aminopropanal + N-Acetylputrescine + Hydrogen peroxide  (cytosol)

Genes: PPT2, BIO2, ILV5

Subsystem: Pantothenate and CoA biosynthesis